molybdenum cofactor biosynthesis in Populus trichocarpa
Subsystem of Populus_trichocarpa_SEED_model (dengxiao01/model_contorl), a genome-scale metabolic model of Populus trichocarpa. It holds 3 reactions and 2 genes.
The model file names no subsystems; reactions are grouped by the subsystem or pathway that their identifiers have in BiGG, VMH, KEGG or MetaCyc, so a group may be only a fragment of its pathway.

reaction | equation | compartment | EC | gene rule | PMID
rxn26037_c0: IscS | L-Cysteine + -Cys- <=> L-Alanine + 3-disulfanylalanine residue | cytosol_0 | 2.8.1.7 | Potri.007G000600.1 | -
rxn26037_d0: IscS | L-Cysteine + -Cys- <=> L-Alanine + 3-disulfanylalanine residue | stroma_0 | 2.8.1.7 | Potri.009G066000.1 | -
rxn26037_m0: IscS | L-Cysteine + -Cys- <=> L-Alanine + 3-disulfanylalanine residue | mitochondria_0 | 2.8.1.7 | Potri.007G000600.1 | -

Genes: Potri.007G000600.1, Potri.009G066000.1